ModelinRefCondition_indole_c (bgoli/cbmpy-dev): Alanine and Aspartate Metabolism
Organism: an organism or community that the file does not name
6 reactions.
The model file names no subsystems; reactions are grouped by the subsystem or pathway that their identifiers have in BiGG, VMH, KEGG or MetaCyc, so a group may be only a fragment of its pathway.

- L-Alanine <=> D-Alanine in the cytosol. alanine racemase (EC 5.1.1.1), no gene assigned.
- H+ + NADPH + 4-Phospho-L-aspartate => NADP+ + Phosphate + L-Aspartate 4-semialdehyde in the cytosol. aspartate-semialdehyde dehydrogenase, irreversible, no gene assigned.
- H2O + L-Asparagine => L-Aspartate + Ammonium in the cytosol. L-asparaginase (EC 3.5.1.1, 3.5.1.38, 3.5.5.4), no gene assigned.
- 2-Oxoglutarate + L-Aspartate <=> L-Glutamate + Oxaloacetate in the cytosol. aspartate transaminase (EC 2.6.1.1), no gene assigned.
- L-Aspartate + H2O + O2 => Ammonium + Oxaloacetate + Hydrogen peroxide in the cytosol. L-aspartate oxidase (EC 1.4.3.16, 1.4.3.2), no gene assigned.
- ATP + H2O + L-Glutamine + L-Aspartate => H+ + Diphosphate + L-Glutamate + AMP + L-Asparagine in the cytosol. asparagine synthase (glutamine-hydrolysing) (EC 6.3.5.4), no gene assigned.